MetaCyc:glyoxylate cycle in an organism or community that the file does not name
Subsystem of Model Exported from COBRA Toolbox (emilpaulitz/PCM), a genome-scale metabolic model of an organism or community that the file does not name. It holds 5 reactions and 2 genes.

1. (S)-malate:NAD+ oxidoreductase, EC 1.1.1.37
   Malate + NAD+ + 0.00206286 prot_G00817 => NADH + Oxaloacetate + H+, proton  (chloroplast)
   Genes: ATIshikawa_3G43050
   Rhea 21432, 21433; KEGG R00342; MetaNetX MNXR101439

2. (S)-malate:NAD+ oxidoreductase (reversible), EC 1.1.1.37
   NADH + Oxaloacetate + H+, proton + 0.0021426 prot_G00817 => Malate + NAD+  (chloroplast)
   Genes: ATIshikawa_3G43050
   Rhea 21432, 21433; KEGG R00342; MetaNetX MNXR101439

3. acetyl-CoA:oxaloacetate C-acetyltransferase (thioester-hydrolysing), EC 2.3.3.1, 2.3.3.3, 2.3.3.5, 2.3.3.16
   H2O, water + [FA0705] CoA 2:0 [Acetyl coenzyme A] + Oxaloacetate + 0.44695 prot_standard => H+, proton + Citrate + CoA  (chloroplast)
   Rhea 16845, 16846; KEGG R00351; MetaNetX MNXR190844

4. citrate hydro-lyase (cis-aconitate-forming), EC 4.2.1.3
   Citrate + 4.73318 prot_G00564 => H2O, water + cis-Aconitate  (chloroplast)
   Genes: ATIshikawa_2G14040
   Rhea 10228, 10229; KEGG R01325; MetaNetX MNXR154367

5. citrate hydro-lyase (cis-aconitate-forming) (reversible), EC 4.2.1.3
   H2O, water + cis-Aconitate + 4.8242 prot_G00564 => Citrate  (chloroplast)
   Genes: ATIshikawa_2G14040
   Rhea 10228, 10229; KEGG R01325; MetaNetX MNXR154367